One subsystem of m9-EX_glc__D_e10.0Context_Model (extrevaro/e-merlin), a genome-scale metabolic model of Escherichia coli str. K-12 substr. MG1655: 12 reactions and 15 genes.
The model file names no subsystems; reactions are grouped by the subsystem or pathway that their identifiers have in BiGG, VMH, KEGG or MetaCyc, so a group may be only a fragment of its pathway.

- D-Glucose 6-phosphate + Nicotinamide adenine dinucleotide phosphate <-> 6-phospho-D-glucono-1,5-lactone + H+ + Nicotinamide adenine dinucleotide phosphate - reduced in the cytosol. Glucose 6-phosphate dehydrogenase (EC 1.1.1.363, 1.1.1.49), encoded by zwf [b1852].
- 6-phospho-D-glucono-1,5-lactone + H2O -> 6-Phospho-D-gluconate + H+ in the cytosol. 6-phosphogluconolactonase (EC 3.1.1.31), encoded by pgl [b0767].
- 6-Phospho-D-gluconate -> 2-Dehydro-3-deoxy-D-gluconate 6-phosphate + H2O in the cytosol. 6-phosphogluconate dehydratase (EC 4.2.1.12), encoded by edd [b1851].
- 2-Dehydro-3-deoxy-D-gluconate 6-phosphate -> Glyceraldehyde 3-phosphate + Pyruvate in the cytosol. 2-dehydro-3-deoxy-phosphogluconate aldolase (EC 4.1.2.14, 4.1.2.55), encoded by eda [b1850].
- Alpha-D-Ribose 5-phosphate + D-Xylulose 5-phosphate <-> Glyceraldehyde 3-phosphate + Sedoheptulose 7-phosphate in the cytosol. Transketolase (EC 2.2.1.1), encoded by tktB [b2465] or tktA [b2935].
- D-Erythrose 4-phosphate + D-Xylulose 5-phosphate <-> D-Fructose 6-phosphate + Glyceraldehyde 3-phosphate in the cytosol. Transketolase (EC 2.2.1.1), encoded by tktB [b2465] or tktA [b2935].
- Glyceraldehyde 3-phosphate + Sedoheptulose 7-phosphate <-> D-Erythrose 4-phosphate + D-Fructose 6-phosphate in the cytosol. Transaldolase (EC 2.2.1.2), encoded by talB [b0008] or talA [b2464].
- Sedoheptulose 1,7-bisphosphate <-> Dihydroxyacetone phosphate + D-Erythrose 4-phosphate in the cytosol. Sedoheptulose 1,7-bisphosphate D-glyceraldehyde-3-phosphate-lyase (EC 4.1.2, 4.1.2.13), encoded by fbaA [b2925].
- ATP C10H12N5O13P3 + Sedoheptulose 7-phosphate -> ADP C10H12N5O10P2 + H+ + Sedoheptulose 1,7-bisphosphate in the cytosol. Phosphofructokinase (s7p) (EC 2.7.1, 2.7.1.11), encoded by pfkA [b3916].
- 6-Phospho-D-gluconate + Nicotinamide adenine dinucleotide phosphate -> CO2 + Nicotinamide adenine dinucleotide phosphate - reduced + D-Ribulose 5-phosphate in the cytosol. Phosphogluconate dehydrogenase (EC 1.1.1.351, 1.1.1.44), encoded by gnd [b2029].
- D-Ribulose 5-phosphate <-> D-Xylulose 5-phosphate in the cytosol. Ribulose 5-phosphate 3-epimerase (EC 5.1.3.1), encoded by rpe [b3386] or sgcE [b4301].
- Alpha-D-Ribose 5-phosphate <-> D-Ribulose 5-phosphate in the cytosol. Ribose-5-phosphate isomerase (EC 5.3.1.6), encoded by rpiA [b2914] or rpiB [b4090].

Subsystem: Pentose phosphate pathway